Escherichia_coli_str__K-12_substr__MG1655_SEED_model (Waschina/gapseqEval): Amino sugar and nucleotide sugar metabolism
Organism: Escherichia coli
20 reactions and 19 genes.
The model file names no subsystems; reactions are grouped by the subsystem or pathway that their identifiers have in BiGG, VMH, KEGG or MetaCyc, so a group may be only a fragment of its pathway.

- Neu5Ac <-> Pyruvate + N-Acetyl-D-mannosamine in the cytosol_0. N Acetylneuraminate pyruvate lyase N acetyl D mannosamine forming (EC 2.7.1.59, 4.1.3.3, 4.2.1.66), encoded by fig|511145.696.peg.512 or fig|511145.696.peg.512.
- ATP + N-Acetyl-D-mannosamine <-> ADP + H+ + N-Acetylmannosamine 6-phosphate in the cytosol_0. ATP:N-acyl-D-mannosamine 6-phosphotransferase (EC 2.7.1.60), encoded by fig|511145.696.peg.515.
- N-Acetyl-D-glucosamine 6-phosphate <-> N-Acetylmannosamine 6-phosphate in the cytosol_0. N-Acetyl-D-glucosamine 6-phosphate 2-epimerase (EC 5.1.3.9), encoded by fig|511145.696.peg.514.
- ATP + L-Arabinose <-> ADP + H+ + beta-L-Arabinose 1-phosphate in the cytosol_0. ATP:L-arabinose 1-phosphotransferase (EC 2.7.1.46), encoded by fig|511145.696.peg.4463.
- CDPparatose <-> CDPtyvelose in the cytosol_0. CDP-3,6-dideoxy-D-glucose 2-epimerase (EC 5.1.3.10), encoded by fig|511145.696.peg.4582.
- N-Acetyl-D-glucosamine 6-phosphate <-> N-Acetyl-D-glucosamine1-phosphate in the cytosol_0. N-Acetyl-D-glucosamine 1-phosphate 1,6-phosphomutase (EC 5.4.2.3), encoded by fig|511145.696.peg.3949.
- UTP + N-Acetyl-D-glucosamine1-phosphate <-> PPi + UDP-N-acetylglucosamine in the cytosol_0. UTP:N-acetyl-alpha-D-glucosamine-1-phosphate uridylyltransferase (EC 2.7.7.23), encoded by (fig|511145.696.peg.4633 and fig|511145.696.peg.4633) or fig|511145.696.peg.305.
- H2O + UDP-N-acetylglucosamine -> UDP + N-Acetyl-D-mannosamine in the cytosol_0. UDP-N-acetyl-D-glucosamine 2-epimerase (EC 3.2.1.183, 5.1.3.14), encoded by fig|511145.696.peg.4582.
- UDP-N-acetylglucosamine <-> UDP-N-acetyl-D-galactosamine in the cytosol_0. UDP-N-acetyl-D-glucosamine 4-epimerase (EC 5.1.3.2, 5.1.3.7), encoded by fig|511145.696.peg.3136.
- UDP-N-acetylglucosamine <-> UDP-N-acetyl-D-mannosamine in the cytosol_0. UDP-N-acetyl-D-glucosamine 2-epimerase (EC 5.1.3.14), encoded by fig|511145.696.peg.4582.
- H2O + 2 NAD + UDP-N-acetyl-D-mannosamine <-> 2 NADH + 3 H+ + UDP-N-acetyl-D-mannosaminouronate in the cytosol_0. UDP-N-acetyl-D-mannosamine:NAD+ 1-oxidoreductase (EC 1.1.1.-, 1.1.1.336), encoded by fig|511145.696.peg.4581.
- UDP-N-acetylglucosamine + Phosphoenolpyruvate <-> Phosphate + UDP-N-acetylglucosamine enolpyruvate in the cytosol_0. Phosphoenolpyruvate UDP N acetyl D glucosamine 1 carboxyvinyl transferase (EC 2.5.1.7), encoded by fig|511145.696.peg.550.
- NADP + UDP-MurNAc <-> NADPH + H+ + UDP-N-acetylglucosamine enolpyruvate in the cytosol_0. UDP-N-acetylmuramate:NADP+ oxidoreductase (EC 1.1.1.158, 1.3.1.98), encoded by fig|511145.696.peg.4396.
- H2O + N-Acetyl-D-glucosamine 6-phosphate <-> Acetate + D-Glucosamine phosphate in the cytosol_0. N-Acetyl-D-glucosamine-6-phosphate amidohydrolase (EC 3.5.1.25), encoded by fig|511145.696.peg.3220.
- H2O + D-Glucosamine phosphate -> NH3 + D-fructose-6-phosphate in the cytosol_0. D glucosamine 6 phosphate aminohydrolase ketol isomerizing (EC 3.5.99.6), encoded by fig|511145.696.peg.3219.
- ATP + GLUM <-> ADP + H+ + D-Glucosamine phosphate in the cytosol_0. ATP D glucosamine 6 phosphotransferase (EC 2.7.1.1, 2.7.1.8), encoded by fig|511145.696.peg.1619.
- D-Glucosamine1-phosphate <-> D-Glucosamine phosphate in the cytosol_0. D-Glucosamine 1-phosphate 1,6-phosphomutase (EC 5.4.2.10), encoded by fig|511145.696.peg.564.
- UDP-glucose <-> H2O + UDP-4-oxo-6-deoxy-D-glucose in the cytosol_0. UDP glucose 4 6 hydro lyase UDP 4 dehydro 6 deoxy D glucose forming (EC 4.2.1.76), encoded by fig|511145.696.peg.2248 or fig|511145.696.peg.4018.
- Acetyl-CoA + D-Glucosamine1-phosphate -> CoA + H+ + N-Acetyl-D-glucosamine1-phosphate in the cytosol_0. Acetyl-CoA:D-glucosamine-1-phosphate N-acetyltransferase (EC 2.3.1.157), encoded by fig|511145.696.peg.4633 and fig|511145.696.peg.4633.
- ATP + D-Galacturonate <-> ADP + H+ + D-Galacturonate 1-phosphate in the cytosol_0. ATP:D-galacturonate 1-phosphotransferase (EC 2.7.1.44), encoded by fig|511145.696.peg.1731.